One carbon pool by folate in an organism or community that the file does not name
Subsystem of universe_grampos (cdanielmachado/carveme), a genome-scale metabolic model of an organism or community that the file does not name. It holds 4 reactions.
The model file names no subsystems; reactions are grouped by the subsystem or pathway that their identifiers have in BiGG, VMH, KEGG or MetaCyc, so a group may be only a fragment of its pathway.

1. Dihydrofolate reductase (NAD+) (DHFR2i), EC 1.5.1.3
   7,8-Dihydrofolate + H+ + NADH -> NAD+ + 5,6,7,8-Tetrahydrofolate  (cytosol)

2. Glycine cleavage complex (GCCb), EC 2.1.2.10
   S Aminomethyldihydrolipoylprotein CH6NS2X + 5,6,7,8-Tetrahydrofolate -> Dihydrolipolprotein H2S2X + 5,10-Methylenetetrahydrofolate + Ammonium  (cytosol)

3. MRF
   Reduced ferredoxin + 3 H+ + 5,10-Methylenetetrahydrofolate -> 5-Methyltetrahydrofolate + Oxidized ferredoxin  (cytosol)

4. FGFT_1
   N1-(5-Phospho-D-ribosyl)glycinamide + H2O + 5,10-Methenyltetrahydrofolate -> N2-Formyl-N1-(5-phospho-D-ribosyl)glycinamide + 2 H+ + 5,6,7,8-Tetrahydrofolate  (cytosol)